Pathway: Metabolic pathways - Mycobacterium tuberculosis KZN 605 (part 3 of 8)
KEGG pathway mtz01100
Organism: Mycobacterium tuberculosis KZN 605 (Prokaryotes > Bacteria > Actinomycetota > Mycobacterium)
The steps and any description are KEGG's general ones. This genome's genes are matched to them by orthology.

Glyoxylate cycle (module M00012, complete in this genome)
(5) Acetyl-CoA + Glyoxylate <=> (S)-Malate. (S)-Malate + CoA <=> Acetyl-CoA + H2O + Glyoxylate (R00472, EC 2.3.3.9). Catalysed by malate synthase: TBXG_002139.
(6) (S)-Malate <=> Oxaloacetate. Reaction R00342 (TBXG_002721), as in step 10 of module M00009.

Ornithine-ammonia cycle (module M00978, complete in this genome)
(1) Ammonia <=> L-Glutamine. ATP + L-Glutamate + Ammonia <=> ADP + Orthophosphate + L-Glutamine (R00253, EC 6.3.1.2). Catalysed by glutamine synthetase: TBXG_001100, TBXG_001740, TBXG_001742, TBXG_002098.
(2) L-Glutamine <=> Carbamoyl phosphate. 2 ATP + L-Glutamine + HCO3- + H2O <=> 2 ADP + Orthophosphate + L-Glutamate + Carbamoyl phosphate (R00575, EC 6.3.5.5). Catalysed by carbamoyl-phosphate synthase large subunit: TBXG_002576; carbamoyl-phosphate synthase small subunit: TBXG_002577.
(3) Carbamoyl phosphate <=> L-Citrulline. Carbamoyl phosphate + L-Ornithine <=> Orthophosphate + L-Citrulline (R01398, EC 2.1.3.3). Catalysed by ornithine carbamoyltransferase: TBXG_002319.
(4) L-Citrulline <=> N-(L-Arginino)succinate. ATP + L-Citrulline + L-Aspartate <=> AMP + Diphosphate + N-(L-Arginino)succinate (R01954, EC 6.3.4.5). Catalysed by argininosuccinate synthase: TBXG_002317.
(5) N-(L-Arginino)succinate <=> L-Arginine. N-(L-Arginino)succinate <=> Fumarate + L-Arginine (R01086, EC 4.3.2.1). Catalysed by argininosuccinate lyase: TBXG_002316.
(6) L-Arginine <=> CO2 + Ammonia. L-Arginine + 2 H2O <=> L-Ornithine + CO2 + 2 Ammonia (R13308, EC 3.5.3.27). Catalysed by arginine dihydrolase: TBXG_001641.

Mycolic acid biosynthesis, meromycolic acid + alpha-carboxyacyl-CoA + trehalose => TMM => TDM/mAGP/GMM (module M00887, complete in this genome)
(1) Very-long-chain acyl-CoA <=> Very-long-chain alpha-carboxyacyl-CoA. ATP + Very-long-chain acyl-CoA + HCO3- <=> ADP + Orthophosphate + Very-long-chain alpha-carboxyacyl-CoA (R13256, EC 6.4.1.-). Catalysed by acetyl-CoA/propionyl-CoA/long-chain acyl-CoA carboxylase, biotin carboxylase, biotin carboxyl carrier protein: TBXG_003313; long-chain acyl-CoA carboxylase carboxyl transferase subunit: TBXG_003816; propionyl-CoA/long-chain acyl-CoA carboxylase carboxyl transferase subunit: TBXG_003308; acyl-CoA carboxylase epsilon subunit: TBXG_003309.
(2) New starting compound: Meromycolic acid <=> Meromycoloyl-[acp Pks13]. ATP + Meromycolic acid + Acyl-carrier protein <=> AMP + Diphosphate + Meromycoloyl-[acp Pks13] (R13274, EC 6.2.1.-). Catalysed by fatty acyl-AMP ligase FadD32: TBXG_003818.
(3) Meromycoloyl-[acp Pks13] + Very-long-chain alpha-carboxyacyl-CoA + alpha,alpha-Trehalose <=> Trehalose mycolic-beta-ketoester. Meromycoloyl-[acp] + Very-long-chain alpha-carboxyacyl-CoA + alpha,alpha-Trehalose <=> Trehalose mycolic-beta-ketoester + CoA + CO2 + Acyl-carrier protein (R13275). Catalysed by polyketide synthase 13: TBXG_003817.
(4) Trehalose mycolic-beta-ketoester <=> Trehalose monomycolate. Trehalose monomycolate + NADP+ <=> Trehalose mycolic-beta-ketoester + NADPH + H+ (R13276). Catalysed by mycolic acid reductase: TBXG_001449.
(5) Trehalose monomycolate <=> Trehalose dimycolate. 2 Trehalose monomycolate <=> alpha,alpha-Trehalose + Trehalose dimycolate (R13277, EC 2.3.1.122). Catalysed by diacylglycerol O-acyltransferase / trehalose O-mycolyltransferase / mycolyltransferase Ag85: TBXG_000130, TBXG_002090, TBXG_003821.
(6) From the product of step 4: Trehalose monomycolate <=> mAGP. Trehalose monomycolate + AGP <=> alpha,alpha-Trehalose + mAGP (R13278, EC 2.3.1.-). Catalysed by diacylglycerol O-acyltransferase / trehalose O-mycolyltransferase / mycolyltransferase Ag85: TBXG_000130, TBXG_002090, TBXG_003821.
(7) From the product of step 4: Trehalose monomycolate + D-Glucose <=> Glucose monomycolate. Trehalose monomycolate + D-Glucose <=> alpha,alpha-Trehalose + Glucose monomycolate (R13280, EC 2.3.1.-). Catalysed by diacylglycerol O-acyltransferase / trehalose O-mycolyltransferase / mycolyltransferase Ag85: TBXG_000130, TBXG_002090, TBXG_003821.

Ornithine biosynthesis, glutamate => ornithine (module M00028, complete in this genome)
(1) L-Glutamate <=> N-Acetyl-L-glutamate. Acetyl-CoA + L-Glutamate <=> CoA + N-Acetyl-L-glutamate (R00259, EC 2.3.1.1). Catalysed by amino-acid N-acetyltransferase: TBXG_001218; glutamate N-acetyltransferase / amino-acid N-acetyltransferase: TBXG_002322; N-acetylglutamate synthase: TBXG_000427.
(2) N-Acetyl-L-glutamate <=> N-Acetyl-L-glutamate 5-phosphate. ATP + N-Acetyl-L-glutamate <=> ADP + N-Acetyl-L-glutamate 5-phosphate (R02649, EC 2.7.2.8). Catalysed by acetylglutamate kinase: TBXG_002321.
(3) N-Acetyl-L-glutamate 5-phosphate <=> N-Acetyl-L-glutamate 5-semialdehyde. N-Acetyl-L-glutamate 5-semialdehyde + Orthophosphate + NADP+ <=> N-Acetyl-L-glutamate 5-phosphate + NADPH + H+ (R03443, EC 1.2.1.38). Catalysed by N-acetyl-gamma-glutamyl-phosphate reductase: TBXG_002323.
(4) N-Acetyl-L-glutamate 5-semialdehyde <=> N-Acetylornithine. N-Acetylornithine + 2-Oxoglutarate <=> N-Acetyl-L-glutamate 5-semialdehyde + L-Glutamate (R02283, EC 2.6.1.11). Catalysed by acetylornithine/N-succinyldiaminopimelate aminotransferase: TBXG_002320.
(5) N-Acetylornithine <=> L-Ornithine. N-Acetylornithine + L-Glutamate <=> L-Ornithine + N-Acetyl-L-glutamate (R02282, EC 2.3.1.35). Catalysed by glutamate N-acetyltransferase / amino-acid N-acetyltransferase: TBXG_002322.

Guanine ribonucleotide biosynthesis, IMP => GDP,GTP (module M00050, complete in this genome)
(1) IMP <=> Xanthosine 5'-phosphate. IMP + NAD+ + H2O <=> Xanthosine 5'-phosphate + NADH + H+ (R01130, EC 1.1.1.205). Catalysed by IMP dehydrogenase: TBXG_003436, TBXG_003437.
(2) Xanthosine 5'-phosphate <=> GMP. ATP + Xanthosine 5'-phosphate + Ammonia <=> AMP + Diphosphate + GMP (R01230, EC 6.3.5.2). Catalysed by GMP synthase (glutamine-hydrolysing): TBXG_003422. Alternatively: ATP + Xanthosine 5'-phosphate + L-Glutamine + H2O <=> AMP + Diphosphate + GMP + L-Glutamate (R01231, EC 6.3.5.2). Catalysed by GMP synthase (glutamine-hydrolysing): TBXG_003422.
(3) GMP <=> GDP. ATP + GMP <=> ADP + GDP (R00332, EC 2.7.4.8). Catalysed by guanylate kinase: TBXG_002571.
(4) GDP <=> GTP. ATP + GDP <=> ADP + GTP (R00330, EC 2.7.4.6). Catalysed by nucleoside-diphosphate kinase: TBXG_001513.

Pyrimidine ribonucleotide biosynthesis, UMP => UDP/UTP,CDP/CTP (module M00052, complete in this genome)
(1) UMP <=> UDP. ATP + UMP <=> ADP + UDP (R00158, EC 2.7.4.22). Catalysed by uridylate kinase: TBXG_001078.
(2) UDP <=> UTP. ATP + UDP <=> ADP + UTP (R00156, EC 2.7.4.6). Catalysed by nucleoside-diphosphate kinase: TBXG_001513.
(3) UTP <=> CTP. ATP + UTP + Ammonia <=> ADP + Orthophosphate + CTP (R00571, EC 6.3.4.2). Catalysed by CTP synthase: TBXG_002279. Alternatively: ATP + UTP + L-Glutamine + H2O <=> ADP + Orthophosphate + CTP + L-Glutamate (R00573, EC 6.3.4.2). Catalysed by CTP synthase: TBXG_002279.
(4) CTP <=> CDP. ATP + CDP <=> ADP + CTP (R00570, EC 2.7.4.6). Catalysed by nucleoside-diphosphate kinase: TBXG_001513.

NAD biosynthesis, aspartate => quinolinate => NAD (module M00115, complete in this genome)
(1) L-Aspartate <=> Iminoaspartate. L-Aspartate + Oxygen <=> Iminoaspartate + Hydrogen peroxide (R00481, EC 1.4.3.16). Catalysed by L-aspartate oxidase: TBXG_002381.
(2) Iminoaspartate <=> Quinolinate. Quinolinate + 2 H2O + Orthophosphate <=> Iminoaspartate + Glycerone phosphate (R04292, EC 2.5.1.72). Catalysed by quinolinate synthase: TBXG_002382.
(3) Quinolinate <=> Nicotinate D-ribonucleotide. Nicotinate D-ribonucleotide + Diphosphate + CO2 <=> Quinolinate + 5-Phospho-alpha-D-ribose 1-diphosphate (R03348, EC 2.4.2.19). Catalysed by nicotinate-nucleotide pyrophosphorylase (carboxylating): TBXG_002380.
(4) Nicotinate D-ribonucleotide <=> Deamino-NAD+. ATP + Nicotinate D-ribonucleotide <=> Diphosphate + Deamino-NAD+ (R03005, EC 2.7.7.1, 2.7.7.18). Catalysed by nicotinate-nucleotide adenylyltransferase: TBXG_001539; HTH-type transcriptional regulator, transcriptional repressor of NAD biosynthesis genes: TBXG_000214.
(5) Deamino-NAD+ <=> NAD+. ATP + Deamino-NAD+ + L-Glutamine + H2O <=> AMP + Diphosphate + NAD+ + L-Glutamate (R00257, EC 6.3.5.1). Catalysed by NAD+ synthase (glutamine-hydrolysing): TBXG_001520.

Coenzyme A biosynthesis, pantothenate => CoA (module M00120, complete in this genome)
(1) Pantothenate <=> D-4'-Phosphopantothenate. ATP + Pantothenate <=> ADP + D-4'-Phosphopantothenate (R03018, EC 2.7.1.33). Catalysed by type I pantothenate kinase: TBXG_002872; type III pantothenate kinase: TBXG_003612.
(2) D-4'-Phosphopantothenate <=> (R)-4'-Phosphopantothenoyl-L-cysteine. CTP + D-4'-Phosphopantothenate + L-Cysteine <=> CMP + Diphosphate + (R)-4'-Phosphopantothenoyl-L-cysteine (R04231, EC 6.3.2.5). Catalysed by phosphopantothenoylcysteine decarboxylase / phosphopantothenate---cysteine ligase: TBXG_002569.
(3) (R)-4'-Phosphopantothenoyl-L-cysteine <=> Pantetheine 4'-phosphate. (R)-4'-Phosphopantothenoyl-L-cysteine <=> Pantetheine 4'-phosphate + CO2 (R03269, EC 4.1.1.36). Catalysed by phosphopantothenoylcysteine decarboxylase / phosphopantothenate---cysteine ligase: TBXG_002569.
(4) Pantetheine 4'-phosphate <=> Dephospho-CoA. ATP + Pantetheine 4'-phosphate <=> Diphosphate + Dephospho-CoA (R03035, EC 2.7.7.3). Catalysed by pantetheine-phosphate adenylyltransferase: TBXG_000995.
(5) Dephospho-CoA <=> CoA. ATP + Dephospho-CoA <=> ADP + CoA (R00130, EC 2.7.1.24). Catalysed by dephospho-CoA kinase: TBXG_002345.

Biotin biosynthesis, pimeloyl-ACP/CoA => biotin (module M00123, complete in this genome)
(1) Pimeloyl-[acyl-carrier protein] <=> 8-Amino-7-oxononanoate. Pimeloyl-[acyl-carrier protein] + L-Alanine <=> 8-Amino-7-oxononanoate + Acyl-carrier protein + CO2 (R10124, EC 2.3.1.47). Catalysed by 8-amino-7-oxononanoate synthase: TBXG_000031, TBXG_002390.
(2) New starting compound: Pimeloyl-CoA <=> 8-Amino-7-oxononanoate. Pimeloyl-CoA + L-Alanine <=> 8-Amino-7-oxononanoate + CoA + CO2 (R03210, EC 2.3.1.47). Catalysed by 8-amino-7-oxononanoate synthase: TBXG_000031, TBXG_002390.
(3) 8-Amino-7-oxononanoate <=> 7,8-Diaminononanoate. S-Adenosyl-L-methionine + 8-Amino-7-oxononanoate <=> S-Adenosyl-4-methylthio-2-oxobutanoate + 7,8-Diaminononanoate (R03231, EC 2.6.1.62). Catalysed by adenosylmethionine---8-amino-7-oxononanoate aminotransferase: TBXG_002391.
(4) 7,8-Diaminononanoate <=> Dethiobiotin. ATP + 7,8-Diaminononanoate + CO2 <=> ADP + Orthophosphate + Dethiobiotin (R03182, EC 6.3.3.3). Catalysed by dethiobiotin synthetase: TBXG_002389.
(5) Dethiobiotin <=> Biotin. Dethiobiotin + Sulfur donor + 2 S-Adenosyl-L-methionine + 2 e- + 2 H+ <=> Biotin + 2 L-Methionine + 2 5'-Deoxyadenosine (R01078, EC 2.8.1.6). Catalysed by biotin synthase: TBXG_002386.

Ergothioneine biosynthesis, bacteria, histidine => ergothioneine (module M01062, complete in this genome)
(1) L-Glutamate + L-Cysteine <=> gamma-L-Glutamyl-L-cysteine. ATP + L-Glutamate + L-Cysteine <=> ADP + Orthophosphate + gamma-L-Glutamyl-L-cysteine (R00894, EC 6.3.2.2). Catalysed by glutamate---cysteine ligase: TBXG_003718; glutamate---cysteine ligase / carboxylate-amine ligase: TBXG_000432.
(2) New starting compound: L-Histidine <=> Hercynine. L-Histidine + 3 S-Adenosyl-L-methionine + H+ <=> Hercynine + 3 S-Adenosyl-L-homocysteine (R01169, EC 2.1.1.44). Catalysed by L-histidine Nalpha-methyltransferase: TBXG_003715.
(3) gamma-L-Glutamyl-L-cysteine + Hercynine <=> gamma-L-Glutamyl-S-(hercyn-2-yl)-L-cysteine S-oxide. Hercynine + gamma-L-Glutamyl-L-cysteine + Oxygen <=> gamma-L-Glutamyl-S-(hercyn-2-yl)-L-cysteine S-oxide + H2O (R11013, EC 1.14.99.50). Catalysed by gamma-glutamyl hercynylcysteine S-oxide synthase: TBXG_003717.
(4) gamma-L-Glutamyl-S-(hercyn-2-yl)-L-cysteine S-oxide <=> S-(Hercyn-2-yl)-L-cysteine S-oxide. gamma-L-Glutamyl-S-(hercyn-2-yl)-L-cysteine S-oxide + H2O <=> S-(Hercyn-2-yl)-L-cysteine S-oxide + L-Glutamate (R11021, EC 3.5.1.118). Catalysed by gamma-glutamyl hercynylcysteine S-oxide hydrolase: TBXG_003716.
(5) S-(Hercyn-2-yl)-L-cysteine S-oxide <=> Ergothioneine. S-(Hercyn-2-yl)-L-cysteine S-oxide + Reduced acceptor <=> Ergothioneine + Pyruvate + Ammonia + Acceptor (R11023, EC 4.4.1.36). Catalysed by hercynylcysteine S-oxide lyase: TBXG_003714.

Galactofuranan biosynthesis, decaprenyl phosphate + UDP-GlcNAc (+ dTDP-Rha/UDP-Galf) => GL-5 (module M00888, complete in this genome)
(1) Decaprenol phosphate + UDP-N-acetyl-D-glucosamine <=> GlcNAc-pyrophosphoryldecaprenol. UDP-N-acetyl-D-glucosamine + Decaprenol phosphate <=> UMP + GlcNAc-pyrophosphoryldecaprenol (R12075, EC 2.7.8.35). Catalysed by UDP-GlcNAc:undecaprenyl-phosphate/decaprenyl-phosphate GlcNAc-1-phosphate transferase: TBXG_002658.
(2) GlcNAc-pyrophosphoryldecaprenol + dTDP-L-rhamnose <=> Rhamnosyl-N-acetyl-glucosaminyl-decaprenyl diphosphate. dTDP-L-rhamnose + GlcNAc-pyrophosphoryldecaprenol <=> dTDP + Rhamnosyl-N-acetyl-glucosaminyl-decaprenyl diphosphate (R12077, EC 2.4.1.289). Catalysed by N-acetylglucosaminyl-diphospho-decaprenol L-rhamnosyltransferase: TBXG_003293.
(3) Rhamnosyl-N-acetyl-glucosaminyl-decaprenyl diphosphate + UDP-alpha-D-galactofuranose <=> Glycolipid 3. UDP-alpha-D-galactofuranose + Rhamnosyl-N-acetyl-glucosaminyl-decaprenyl diphosphate <=> UDP + Glycolipid 3 (R12078, EC 2.4.1.287). Catalysed by rhamnopyranosyl-N-acetylglucosaminyl-diphospho-decaprenol beta-1,3/1,4-galactofuranosyltransferase: TBXG_003799.
(4) Glycolipid 3 <=> Glycolipid 4. UDP-alpha-D-galactofuranose + Glycolipid 3 <=> UDP + Glycolipid 4 (R12079, EC 2.4.1.287). Catalysed by rhamnopyranosyl-N-acetylglucosaminyl-diphospho-decaprenol beta-1,3/1,4-galactofuranosyltransferase: TBXG_003799.
(5) Glycolipid 4 <=> Glycolipid 5. UDP-alpha-D-galactofuranose + Glycolipid 4 <=> UDP + Glycolipid 5 (R12080, EC 2.4.1.288). Catalysed by galactofuranosylgalactofuranosylrhamnosyl-N-acetylglucosaminyl-diphospho-decaprenol beta-1,5/1,6-galactofuranosyltransferase: TBXG_003825.

GABA (gamma-Aminobutyrate) shunt (module M00027, complete in this genome)
(1) L-Glutamate <=> 4-Aminobutanoate. L-Glutamate <=> 4-Aminobutanoate + CO2 (R00261, EC 4.1.1.15). Catalysed by glutamate decarboxylase: TBXG_003454.
(2) 4-Aminobutanoate <=> Succinate semialdehyde. 4-Aminobutanoate + 2-Oxoglutarate <=> Succinate semialdehyde + L-Glutamate (R01648, EC 2.6.1.19). Catalysed by 4-aminobutyrate aminotransferase / (S)-3-amino-2-methylpropionate transaminase / 5-aminovalerate transaminase: TBXG_001371.
(3) Succinate semialdehyde <=> Succinate. Succinate semialdehyde + NAD+ + H2O <=> Succinate + NADH + H+ (R00713, EC 1.2.1.16). Catalysed by succinate-semialdehyde dehydrogenase / glutarate-semialdehyde dehydrogenase: TBXG_000236, TBXG_002246. Alternatively: Succinate semialdehyde + NADP+ + H2O <=> Succinate + NADPH + H+ (R00714, EC 1.2.1.16, 1.2.1.79). Catalysed by succinate-semialdehyde dehydrogenase / glutarate-semialdehyde dehydrogenase: TBXG_000236, TBXG_002246.

Adenine ribonucleotide biosynthesis, IMP => ADP,ATP (module M00049, complete in this genome)
(1) IMP <=> N6-(1,2-Dicarboxyethyl)-AMP. GTP + IMP + L-Aspartate <=> GDP + Orthophosphate + N6-(1,2-Dicarboxyethyl)-AMP (R01135, EC 6.3.4.4). Catalysed by adenylosuccinate synthase: TBXG_000359.
(2) N6-(1,2-Dicarboxyethyl)-AMP <=> AMP. N6-(1,2-Dicarboxyethyl)-AMP <=> Fumarate + AMP (R01083, EC 4.3.2.2). Catalysed by adenylosuccinate lyase: TBXG_000785.
(3) AMP <=> ADP. ATP + AMP <=> 2 ADP (R00127, EC 2.7.4.3). Catalysed by adenylate kinase: TBXG_000740.
(4) ADP <=> ATP. ATP + NDP <=> ADP + Nucleoside triphosphate (R00331, EC 2.7.4.6). Catalysed by nucleoside-diphosphate kinase: TBXG_001513.

Assimilatory sulfate reduction, sulfate => H2S (module M00176, complete in this genome)
(1) Sulfate <=> Adenylyl sulfate. ATP + Sulfate <=> Diphosphate + Adenylyl sulfate (R00529, EC 2.7.7.4). Catalysed by bifunctional enzyme CysN/CysC: TBXG_002675; sulfate adenylyltransferase subunit 2: TBXG_002676.
(2) Adenylyl sulfate <=> 3'-Phosphoadenylyl sulfate. ATP + Adenylyl sulfate <=> ADP + 3'-Phosphoadenylyl sulfate (R00509, EC 2.7.1.25). Catalysed by bifunctional enzyme CysN/CysC: TBXG_002675.
(3) 3'-Phosphoadenylyl sulfate <=> Sulfite. Thioredoxin + 3'-Phosphoadenylyl sulfate <=> Thioredoxin disulfide + Sulfite + Adenosine 3',5'-bisphosphate (R02021, EC 1.8.4.8). Catalysed by phosphoadenosine phosphosulfate reductase: TBXG_001569.
(4) Sulfite <=> Hydrogen sulfide. Hydrogen sulfide + 6 Oxidized ferredoxin + 3 H2O <=> Sulfite + 6 Reduced ferredoxin + 6 H+ (R00859, EC 1.8.7.1). Catalysed by sulfite reductase (ferredoxin): TBXG_001570.

UDP-Glc biosynthesis, Glc => UDP-Glc (module M00549, complete in this genome)
(1) alpha-D-Glucose <=> alpha-D-Glucose 6-phosphate. Reaction R01786 (TBXG_000654), as in step 1 of module M00001. Alternatively: Reaction R02189 (TBXG_001262), as in step 1 of module M00001.
(2) alpha-D-Glucose 6-phosphate <=> D-Glucose 1-phosphate. D-Glucose 1-phosphate <=> alpha-D-Glucose 6-phosphate (R00959, EC 5.4.2.2). Catalysed by phosphoglucomutase: TBXG_000891.
(3) D-Glucose 1-phosphate <=> UDP-glucose. UTP + D-Glucose 1-phosphate <=> Diphosphate + UDP-glucose (R00289, EC 2.7.7.9). Catalysed by UTP--glucose-1-phosphate uridylyltransferase: TBXG_002975.

Glycine cleavage system (module M00621, complete in this genome)
(1) Glycine + Lipoylprotein <=> [Protein]-S8-aminomethyldihydrolipoyllysine + CO2 (R03425, EC 1.4.4.2). Catalysed by glycine cleavage system P protein (glycine dehydrogenase): TBXG_002145.
(2) [Protein]-S8-aminomethyldihydrolipoyllysine + Tetrahydrofolate <=> Dihydrolipoylprotein + 5,10-Methylenetetrahydrofolate + Ammonia (R04125, EC 2.1.2.10). Catalysed by glycine cleavage system T protein (aminomethyltransferase): TBXG_001752.
(3) Dihydrolipoylprotein <=> Lipoylprotein. Dihydrolipoylprotein + NAD+ <=> Lipoylprotein + NADH + H+ (R03815, EC 1.8.1.4). Catalysed by dihydrolipoyl dehydrogenase: TBXG_000462.
(4) From the substrate of step 2: Glycine + Tetrahydrofolate <=> Ammonia + 5,10-Methylenetetrahydrofolate. Glycine + Tetrahydrofolate + NAD+ <=> 5,10-Methylenetetrahydrofolate + Ammonia + CO2 + NADH + H+ (R01221, EC 1.4.1.27). Catalysed by glycine cleavage system P protein (glycine dehydrogenase): TBXG_002145; dihydrolipoyl dehydrogenase: TBXG_000462; glycine cleavage system T protein (aminomethyltransferase): TBXG_001752; glycine cleavage system H protein: TBXG_002150.

Leucine biosynthesis, 2-oxoisovalerate => 2-oxoisocaproate (module M00432, complete in this genome)
(1) 3-Methyl-2-oxobutanoic acid + Acetyl-CoA <=> alpha-Isopropylmalate. alpha-Isopropylmalate + CoA <=> Acetyl-CoA + 3-Methyl-2-oxobutanoic acid + H2O (R01213, EC 2.3.3.13). Catalysed by 2-isopropylmalate synthase: TBXG_003725.
(2) alpha-Isopropylmalate => (2R,3S)-3-Isopropylmalate. alpha-Isopropylmalate <=> 2-Isopropylmaleate + H2O (R03968, EC 4.2.1.33). Catalysed by 3-isopropylmalate/(R)-2-methylmalate dehydratase large subunit: TBXG_000972; 3-isopropylmalate/(R)-2-methylmalate dehydratase small subunit: TBXG_000973. Then: (2R,3S)-3-Isopropylmalate <=> 2-Isopropylmaleate + H2O (R04001, EC 4.2.1.33). Catalysed by 3-isopropylmalate/(R)-2-methylmalate dehydratase large subunit: TBXG_000972; 3-isopropylmalate/(R)-2-methylmalate dehydratase small subunit: TBXG_000973.
(3) (2R,3S)-3-Isopropylmalate <=> 4-Methyl-2-oxopentanoate. (2R,3S)-3-Isopropylmalate + NAD+ <=> (2S)-2-Isopropyl-3-oxosuccinate + NADH + H+ (R04426, EC 1.1.1.85). Catalysed by 3-isopropylmalate dehydrogenase: TBXG_000965. Then: 4-Methyl-2-oxopentanoate + CO2 <=> (2S)-2-Isopropyl-3-oxosuccinate (R01652). Non-enzymatic.

dTDP-L-Rha biosynthesis, Glc-1P => dTDP-L-Rha (module M00793, complete in this genome)
(1) D-Glucose 1-phosphate <=> dTDP-glucose. dTTP + D-Glucose 1-phosphate <=> Diphosphate + dTDP-glucose (R02328, EC 2.7.7.24). Catalysed by glucose-1-phosphate thymidylyltransferase: TBXG_000336.
(2) dTDP-glucose <=> dTDP-4-oxo-6-deoxy-D-glucose. dTDP-glucose <=> dTDP-4-oxo-6-deoxy-D-glucose + H2O (R06513, EC 4.2.1.46). Catalysed by dTDP-glucose 4,6-dehydratase: TBXG_003484, TBXG_003801.
(3) dTDP-4-oxo-6-deoxy-D-glucose <=> dTDP-4-dehydro-beta-L-rhamnose (R06514, EC 5.1.3.13). Catalysed by dTDP-4-dehydrorhamnose 3,5-epimerase: TBXG_003485.
(4) dTDP-4-dehydro-beta-L-rhamnose <=> dTDP-L-rhamnose. dTDP-L-rhamnose + NADP+ <=> dTDP-4-dehydro-beta-L-rhamnose + NADPH + H+ (R02777, EC 1.1.1.133). Catalysed by dTDP-4-dehydrorhamnose reductase: TBXG_003294.

Glycogen biosynthesis, glucose-1P => glycogen/starch (module M00854, complete in this genome)
(1) D-Glucose 1-phosphate <=> UDP-glucose. Reaction R00289 (TBXG_002975), as in step 3 of module M00549.
(2) UDP-glucose <=> Amylose. UDP-glucose + Amylose <=> UDP + Amylose (R00292, EC 2.4.1.11). Catalysed by glycogen synthase: TBXG_000927.
(3) From the substrate of step 1: D-Glucose 1-phosphate <=> ADP-glucose. ATP + D-Glucose 1-phosphate <=> Diphosphate + ADP-glucose (R00948, EC 2.7.7.27). Catalysed by glucose-1-phosphate adenylyltransferase: TBXG_002749.
(4) ADP-glucose <=> Amylose. Reaction R02421. No gene is listed for this step.
(5) Amylose <=> Starch (R02110, EC 2.4.1.18). Catalysed by 1,4-alpha-glucan branching enzyme: TBXG_002632; 1,4-alpha-glucan branching enzyme: TBXG_000928.

Lipoic acid biosynthesis, plants and bacteria, octanoyl-ACP => dihydrolipoyl-E2/H (module M00881, complete in this genome)
(1) Octanoyl-[acp] <=> [Lipoyl-carrier protein E2]-N6-octanoyl-L-lysine. Octanoyl-[acp] + Lipoyl-carrier protein E2 <=> [Lipoyl-carrier protein E2]-N6-octanoyl-L-lysine + Acyl-carrier protein (R12427, EC 2.3.1.181). Catalysed by lipoyl(octanoyl) transferase: TBXG_001746.
(2) [Lipoyl-carrier protein E2]-N6-octanoyl-L-lysine <=> Enzyme N6-(dihydrolipoyl)lysine. [Lipoyl-carrier protein E2]-N6-octanoyl-L-lysine + [Fe-S] cluster scaffold protein carrying a [4Fe-4S]2+ cluster + 2 S-Adenosyl-L-methionine + 2 Reduced [2Fe-2S] ferredoxin + 8 H+ <=> Enzyme N6-(dihydrolipoyl)lysine + [Fe-S] cluster scaffold protein + 2 Hydrogen sulfide + 4 Fe2+ + 2 L-Methionine + 2 5'-Deoxyadenosine + 2 Oxidized [2Fe-2S] ferredoxin (R12423, EC 2.8.1.8). Catalysed by lipoyl synthase: TBXG_001745.
(3) From the substrate of step 1: Octanoyl-[acp] <=> [Glycine cleavage system H]-N6-octanoyl-L-lysine. Octanoyl-[acp] + Glycine cleavage system H <=> [Glycine cleavage system H]-N6-octanoyl-L-lysine + Acyl-carrier protein (R12428, EC 2.3.1.181). Catalysed by lipoyl(octanoyl) transferase: TBXG_001746.
(4) [Glycine cleavage system H]-N6-octanoyl-L-lysine <=> Dihydrolipoylprotein. [Glycine cleavage system H]-N6-octanoyl-L-lysine + [Fe-S] cluster scaffold protein carrying a [4Fe-4S]2+ cluster + 2 S-Adenosyl-L-methionine + 2 Reduced [2Fe-2S] ferredoxin + 8 H+ <=> Dihydrolipoylprotein + [Fe-S] cluster scaffold protein + 2 Hydrogen sulfide + 4 Fe2+ + 2 L-Methionine + 2 5'-Deoxyadenosine + 2 Oxidized [2Fe-2S] ferredoxin (R12424, EC 2.8.1.8). Catalysed by lipoyl synthase: TBXG_001745.

Proline metabolism (module M00972, complete in this genome)
(1) L-Ornithine <=> L-Glutamate 5-semialdehyde. L-Ornithine + 2-Oxoglutarate <=> L-Glutamate 5-semialdehyde + L-Glutamate (R00667, EC 2.6.1.13). Catalysed by ornithine--oxo-acid transaminase: TBXG_001642.
(2) L-Glutamate 5-semialdehyde <=> (S)-1-Pyrroline-5-carboxylate. L-Glutamate 5-semialdehyde <=> (S)-1-Pyrroline-5-carboxylate + H2O (R03314). Non-enzymatic.
(3) (S)-1-Pyrroline-5-carboxylate <=> L-Proline. L-Proline + NAD+ <=> (S)-1-Pyrroline-5-carboxylate + NADH + H+ (R01248, EC 1.5.1.2). Catalysed by pyrroline-5-carboxylate reductase: TBXG_000502. Alternatively: L-Proline + NADP+ <=> (S)-1-Pyrroline-5-carboxylate + NADPH + H+ (R01251, EC 1.5.1.2). Catalysed by pyrroline-5-carboxylate reductase: TBXG_000502.
(4) L-Proline <=> (S)-1-Pyrroline-5-carboxylate. L-Proline + Quinone <=> (S)-1-Pyrroline-5-carboxylate + Hydroquinone (R01253, EC 1.5.5.2). Catalysed by proline dehydrogenase: TBXG_002774.

Serine biosynthesis, glycerate-3P => serine (module M00020, complete in this genome)
(1) 3-Phospho-D-glycerate <=> 3-Phosphonooxypyruvate. 3-Phospho-D-glycerate + NAD+ <=> 3-Phosphonooxypyruvate + NADH + H+ (R01513, EC 1.1.1.95). Catalysed by D-3-phosphoglycerate dehydrogenase / 2-oxoglutarate reductase: TBXG_000735, TBXG_000964.
(2) 3-Phosphonooxypyruvate <=> O-Phospho-L-serine. O-Phospho-L-serine + 2-Oxoglutarate <=> 3-Phosphonooxypyruvate + L-Glutamate (R04173, EC 2.6.1.52). Catalysed by phosphoserine aminotransferase: TBXG_003085.
(3) O-Phospho-L-serine <=> L-Serine. O-Phospho-L-serine + H2O <=> L-Serine + Orthophosphate (R00582, EC 3.1.3.3). Catalysed by phosphoserine phosphatase: TBXG_000917.

C10-C20 isoprenoid biosynthesis, bacteria (module M00364, complete in this genome)
(1) Dimethylallyl diphosphate + Isopentenyl diphosphate <=> Geranyl diphosphate. Dimethylallyl diphosphate + Isopentenyl diphosphate <=> Diphosphate + Geranyl diphosphate (R01658, EC 2.5.1.1). Catalysed by geranylgeranyl diphosphate synthase, type I: TBXG_001792, TBXG_003409, TBXG_003424.
(2) Geranyl diphosphate + Isopentenyl diphosphate <=> trans,trans-Farnesyl diphosphate. Geranyl diphosphate + Isopentenyl diphosphate <=> Diphosphate + trans,trans-Farnesyl diphosphate (R02003, EC 2.5.1.10). Catalysed by geranylgeranyl diphosphate synthase, type I: TBXG_001792, TBXG_003409, TBXG_003424.
(3) trans,trans-Farnesyl diphosphate + Isopentenyl diphosphate <=> Geranylgeranyl diphosphate. trans,trans-Farnesyl diphosphate + Isopentenyl diphosphate <=> Diphosphate + Geranylgeranyl diphosphate (R02061, EC 2.5.1.29). Catalysed by geranylgeranyl diphosphate synthase, type I: TBXG_001792, TBXG_003409, TBXG_003424.

Proline biosynthesis, glutamate => proline (module M00015, complete in this genome)
(1) L-Glutamate <=> L-Glutamyl 5-phosphate. ATP + L-Glutamate <=> ADP + L-Glutamyl 5-phosphate (R00239, EC 2.7.2.11). Catalysed by glutamate 5-kinase: TBXG_001519.
(2) L-Glutamyl 5-phosphate <=> L-Glutamate 5-semialdehyde. L-Glutamate 5-semialdehyde + Orthophosphate + NADP+ <=> L-Glutamyl 5-phosphate + NADPH + H+ (R03313, EC 1.2.1.41). Catalysed by glutamate-5-semialdehyde dehydrogenase: TBXG_001533.
(3) L-Glutamate 5-semialdehyde <=> (S)-1-Pyrroline-5-carboxylate. L-Glutamate 5-semialdehyde <=> (S)-1-Pyrroline-5-carboxylate + H2O (R03314). Non-enzymatic.
(4) (S)-1-Pyrroline-5-carboxylate <=> L-Proline. Reaction R01251 (TBXG_000502), as in step 3 of module M00972.

Acylglycerol degradation (module M00098, complete in this genome)
(1) Triacylglycerol <=> 1,2-Diacyl-sn-glycerol. Triacylglycerol + H2O <=> 1,2-Diacyl-sn-glycerol + Fatty acid (R02250, EC 3.1.1.3). Catalysed by triacylglycerol lipase: TBXG_000862.
(2) 1,2-Diacyl-sn-glycerol <=> 1-Acylglycerol. 1,2-Diacyl-sn-glycerol + H2O <=> 1-Acylglycerol + Fatty acid (R02687, EC 3.1.1.3). Catalysed by triacylglycerol lipase: TBXG_000862.
(3) 1-Acylglycerol <=> Glycerol. 1-Acylglycerol + H2O <=> Glycerol + Fatty acid (R01351, EC 3.1.1.23). Catalysed by acylglycerol lipase: TBXG_000185.

Propanoyl-CoA metabolism, propanoyl-CoA => succinyl-CoA (module M00741, complete in this genome)
(1) Propanoyl-CoA <=> (S)-Methylmalonyl-CoA. ATP + Propanoyl-CoA + HCO3- <=> ADP + Orthophosphate + (S)-Methylmalonyl-CoA (R01859, EC 6.4.1.3). Catalysed by acetyl-CoA/propionyl-CoA/long-chain acyl-CoA carboxylase, biotin carboxylase, biotin carboxyl carrier protein: TBXG_003313; acetyl-CoA/propionyl-CoA carboxylase carboxyl transferase subunit: TBXG_001715; propionyl-CoA/long-chain acyl-CoA carboxylase carboxyl transferase subunit: TBXG_003308; acyl-CoA carboxylase epsilon subunit: TBXG_003309.
(2) (S)-Methylmalonyl-CoA <=> (R)-Methylmalonyl-CoA. (R)-Methylmalonyl-CoA <=> (S)-Methylmalonyl-CoA (R02765, EC 5.1.99.1). Catalysed by methylmalonyl-CoA/ethylmalonyl-CoA epimerase: TBXG_002637.
(3) (R)-Methylmalonyl-CoA <=> Succinyl-CoA (R00833, EC 5.4.99.2). Catalysed by methylmalonyl-CoA mutase: TBXG_002466, TBXG_002467.

Dissimilatory nitrate reduction, nitrate => ammonia (module M00530, complete in this genome)
(1) Nitrate <=> Nitrite. Nitrite + Acceptor + H2O <=> Nitrate + Reduced acceptor (R00798, EC 1.7.99.-). Catalysed by nitrate reductase / nitrite oxidoreductase, alpha subunit: TBXG_002240, TBXG_002800; nitrate reductase / nitrite oxidoreductase, beta subunit: TBXG_002799; nitrate reductase gamma subunit: TBXG_002797. Alternatively: Nitrate + Hydroquinone <=> Nitrite + Quinone + H2O (R09497, EC 1.7.5.1). Catalysed by nitrate reductase / nitrite oxidoreductase, alpha subunit: TBXG_002240, TBXG_002800; nitrate reductase / nitrite oxidoreductase, beta subunit: TBXG_002799; nitrate reductase gamma subunit: TBXG_002797.
(2) Nitrite <=> Ammonia. Ammonia + 3 NAD+ + 2 H2O <=> Nitrite + 3 NADH + 3 H+ (R00787, EC 1.7.1.15). Catalysed by nitrite reductase (NADH) large subunit: TBXG_000255; nitrite reductase (NADH) small subunit: TBXG_000256.

Pyruvate oxidation, pyruvate => acetyl-CoA (module M00307, complete in this genome)
(1) Pyruvate + Thiamin diphosphate => 2-(alpha-Hydroxyethyl)thiamine diphosphate. Pyruvate + Thiamin diphosphate <=> 2-(alpha-Hydroxyethyl)thiamine diphosphate + CO2 (R00014, EC 1.2.4.1, 2.2.1.6). Catalysed by pyruvate dehydrogenase E1 component: TBXG_001721; acetolactate synthase I/II/III large subunit: TBXG_000957, TBXG_003489, TBXG_003524; acetolactate synthase I/III small subunit: TBXG_000958.
(2) 2-(alpha-Hydroxyethyl)thiamine diphosphate + Enzyme N6-(lipoyl)lysine <=> [Dihydrolipoyllysine-residue acetyltransferase] S-acetyldihydrolipoyllysine + Thiamin diphosphate (R03270, EC 1.2.4.1). Catalysed by pyruvate dehydrogenase E1 component: TBXG_001721.
(3) [Dihydrolipoyllysine-residue acetyltransferase] S-acetyldihydrolipoyllysine => Acetyl-CoA + Enzyme N6-(dihydrolipoyl)lysine. Acetyl-CoA + Enzyme N6-(dihydrolipoyl)lysine <=> CoA + [Dihydrolipoyllysine-residue acetyltransferase] S-acetyldihydrolipoyllysine (R02569, EC 2.3.1.12). Catalysed by pyruvate dehydrogenase E2 component (dihydrolipoyllysine-residue acetyltransferase): TBXG_001748.
Alternative to steps 1-3: Pyruvate <=> Acetyl-CoA. Pyruvate + CoA + NAD+ <=> Acetyl-CoA + CO2 + NADH + H+ (R00209, EC 1.2.1.104). Catalysed by pyruvate dehydrogenase E1 component: TBXG_001721; dihydrolipoyl dehydrogenase: TBXG_000462; pyruvate dehydrogenase E2 component (dihydrolipoyllysine-residue acetyltransferase): TBXG_001748. Alternatively: 2 Reduced ferredoxin + Acetyl-CoA + CO2 + 2 H+ <=> 2 Oxidized ferredoxin + Pyruvate + CoA (R01196, EC 1.2.7.11). Catalysed by 2-oxoglutarate/2-oxoacid ferredoxin oxidoreductase subunit alpha: TBXG_001504; 2-oxoglutarate/2-oxoacid ferredoxin oxidoreductase subunit beta: TBXG_001505.
(4) Enzyme N6-(dihydrolipoyl)lysine <=> Enzyme N6-(lipoyl)lysine. Reaction R07618 (TBXG_000462), as in step 6 of module M00009.

Phosphatidylethanolamine (PE) biosynthesis, PA => PS => PE (module M00093, complete in this genome)
(1) Phosphatidate <=> CDP-diacylglycerol. CTP + Phosphatidate <=> Diphosphate + CDP-diacylglycerol (R01799, EC 2.7.7.41). Catalysed by phosphatidate cytidylyltransferase: TBXG_001080.
(2) CDP-diacylglycerol <=> Phosphatidylserine. CDP-diacylglycerol + L-Serine <=> CMP + Phosphatidylserine (R01800, EC 2.7.8.8). Catalysed by CDP-diacylglycerol---serine O-phosphatidyltransferase: TBXG_000435.
